Glycerophospholipid metabolism - Nocardioides sp. L-11A
KEGG pathway nocd00564
Organism: Nocardioides sp. L-11A (Prokaryotes > Bacteria > Actinomycetota > Nocardioides)
The steps and any description are KEGG's general ones. This genome's genes are matched to them by orthology.
Class: Metabolism > Lipid metabolism

[Reactions]
- Phosphatidate => CDP-diacylglycerol. CTP + Phosphatidate <=> Diphosphate + CDP-diacylglycerol (R01799, EC 2.7.7.41). Catalysed by phosphatidate cytidylyltransferase: QJ852_10135.
- 1,2-Diacyl-sn-glycerol => Phosphatidate. ATP + 1,2-Diacyl-sn-glycerol <=> ADP + Phosphatidate (R02240, EC 2.7.1.107). Catalysed by diacylglycerol kinase (ATP): QJ852_14030.
- sn-Glycero-3-phosphocholine => sn-Glycerol 3-phosphate + Choline. sn-Glycero-3-phosphocholine + H2O <=> Choline + sn-Glycerol 3-phosphate (R01030, EC 3.1.4.46). Catalysed by glycerophosphoryl diester phosphodiesterase: QJ852_14080, QJ852_19605, QJ852_19960, QJ852_25175.
- sn-Glycerol 3-phosphate <=> Glycerone phosphate. sn-Glycerol 3-phosphate + NAD+ <=> Glycerone phosphate + NADH + H+ (R00842, EC 1.1.1.94). Catalysed by glycerol-3-phosphate dehydrogenase (NAD(P)+): QJ852_09455.
- 1-Acyl-sn-glycerol 3-phosphate => Phosphatidate. Phosphatidate + CoA <=> 1-Acyl-sn-glycerol 3-phosphate + Acyl-CoA (R02241, EC 2.3.1.51). Catalysed by 1-acyl-sn-glycerol-3-phosphate acyltransferase: QJ852_02810, QJ852_12320, QJ852_14740, QJ852_16230.
- sn-Glycerol 3-phosphate <=> Glycerone phosphate. sn-Glycerol 3-phosphate + NADP+ <=> Glycerone phosphate + NADPH + H+ (R00844, EC 1.1.1.94). Catalysed by glycerol-3-phosphate dehydrogenase (NAD(P)+): QJ852_09455.
- sn-Glycerol 3-phosphate <=> Glycerone phosphate. sn-Glycerol 3-phosphate + FAD <=> Glycerone phosphate + FADH2 (R00848, EC 1.1.5.3). Catalysed by glycerol-3-phosphate dehydrogenase: QJ852_13590, QJ852_25535.
- sn-Glycerol 3-phosphate => CDP-glycerol. CTP + sn-Glycerol 3-phosphate <=> Diphosphate + CDP-glycerol (R00856, EC 2.7.7.39). Catalysed by glycerol-3-phosphate cytidylyltransferase: QJ852_10865.
- sn-Glycero-3-phosphoethanolamine => Ethanolamine + sn-Glycerol 3-phosphate. sn-Glycero-3-phosphoethanolamine + H2O <=> Ethanolamine + sn-Glycerol 3-phosphate (R01470, EC 3.1.4.46). Catalysed by glycerophosphoryl diester phosphodiesterase: QJ852_14080, QJ852_19605, QJ852_19960, QJ852_25175.
- CDP-diacylglycerol => Phosphatidylglycerophosphate. CDP-diacylglycerol + sn-Glycerol 3-phosphate <=> CMP + Phosphatidylglycerophosphate (R01801, EC 2.7.8.5). Catalysed by CDP-diacylglycerol---glycerol-3-phosphate 3-phosphatidyltransferase: pgsA (QJ852_12510).
- CDP-diacylglycerol + Phosphatidylglycerol => Cardiolipin. Phosphatidylglycerol + CDP-diacylglycerol <=> Cardiolipin + CMP (R02030, EC 2.7.8.41). Catalysed by cardiolipin synthase (CMP-forming): QJ852_14300.
